Fructose and mannose metabolism in Clostridium indolis DSM 755
Subsystem of AGORA 1.03 Clostridium indolis DSM 755, a genome-scale metabolic model of Clostridium indolis DSM 755. It holds 12 reactions and 40 genes.

reaction | equation | compartment | EC | gene rule | PMID
FBA2: D-Fructose 1-Phosphate D-Glyceraldehyde-3-Phosphate-Lyase | D-Fructose 1-phosphate <-> Dihydroxyacetone phosphate + D-Glyceraldehyde | cytosol | 4.1.2.13 | g.209340.CDS.1692 or g.209340.CDS.2632 or g.209340.CDS.1270 or g.209340.CDS.0 or g.209340.CDS.1275 or g.209340.CDS.1345 or g.209340.CDS.5851 or g.209340.CDS.3407 or g.209340.CDS.5505 or g.209340.CDS.5961 | -
RMPA: Rhamnulose-1-phosphate aldolase | L-Rhamnulose 1-phosphate <-> Dihydroxyacetone phosphate + (S)-lactaldehyde | cytosol | 4.1.2.19 | g.209340.CDS.916 | -
TRIOK: Triokinase | ATP + D-Glyceraldehyde -> ADP + Glyceraldehyde 3-phosphate + H+ | cytosol | 2.7.1.28 | g.209340.CDS.4583 or g.209340.CDS.823 | -
FK: Fucokinase | ATP + L-fucose -> ADP + L-Fucose 1-phosphate + H+ | cytosol | 2.7.1.52 | g.209340.CDS.5703 or g.209340.CDS.2770 or g.209340.CDS.792 or g.209340.CDS.4328 or g.209340.CDS.5306 | -
M1PD: mannitol-1-phosphate 5-dehydrogenase | D-Mannitol 1-phosphate + NAD+ <-> D-Fructose 6-phosphate + H+ + NADH | cytosol | 1.1.1.17 | - | -
MAN6PI: Mannose-6-Phosphate Isomerase | D-Mannose 6-phosphate <-> D-Fructose 6-phosphate | cytosol | 5.3.1.8 | (g.209340.CDS.3204 or g.209340.CDS.3572 or g.209340.CDS.468 or g.209340.CDS.5813 or g.209340.CDS.389 or g.209340.CDS.367 or g.209340.CDS.1963 or g.209340.CDS.5357 or g.209340.CDS.2757 or g.209340.CDS.438 or g.209340.CDS.756) or g.209340.CDS.2988 | -
RMI: L-rhamnose isomerase | L-Rhamnose <-> L-Rhamnulose | cytosol | 5.3.1.14 | g.209340.CDS.817 or g.209340.CDS.817 | -
RMK: rhamnulokinase | ATP + L-Rhamnulose -> ADP + H+ + L-Rhamnulose 1-phosphate | cytosol | 2.7.1.5 | g.209340.CDS.5728 or g.209340.CDS.575 | -
SBTD_D2: D-Sorbitol Dehydrogenase (D-Fructose Producing) | NAD+ + D-glucitol -> D-Fructose + H+ + NADH | cytosol | 1.1.1.14, 1.1.1.15 | g.209340.CDS.4243 | -
HEX7: Hexokinase (D-Fructose:ATP) | ATP + D-Fructose -> ADP + D-Fructose 6-phosphate + H+ | cytosol | 2.7.1.1, 2.7.1.4 | g.209340.CDS.3722 | -
XYLI2: xylose isomerase | D-glucose <-> D-Fructose | cytosol | 5.3.1.5 | g.209340.CDS.3178 or g.209340.CDS.2234 or g.209340.CDS.1439 | -
SRBL1PR: L-sorbose 1-phosphate reductase | NADPH + L-Sorbose 1-phosphate <-> NADP+ + D-Sorbitol 6-phosphate | cytosol | - | g.209340.CDS.1926 or g.209340.CDS.2001 | -